One subsystem of AGORA2 Escherichia coli KTE240, a genome-scale metabolic model of Escherichia coli KTE240, version 2.01: 5 reactions and 6 genes.

1. 6-phospho-3-hexuloisomerase, EC 5.3.1.27
   D-arabino-6-Phospho-hex-3-ulose <=> D-Fructose 6-phosphate  (cytosol)
   Genes: WP_000339041.1 or (WP_001149592.1 or A19A_RS04280)
   MetaNetX MNXR85335

2. alpha,beta-Dihydroxyethyl-TPP:formaldehyde glycolaldehydetransferase
   alpha,beta-Dihydroxyethyl-ThDP + formaldehyde <=> glycerone + H+ + Thiamine diphosphate  (cytosol)
   Genes: WP_000006815.1

3. D-Xylulose-5-phosphate:formaldehyde glycolaldehydetransferase
   formaldehyde + D-xylulose 5-phosphate(2-) <=> glycerone + Glyceraldehyde 3-phosphate  (cytosol)
   Genes: WP_000006815.1

4. formaldehyde dehydrogenase, EC 1.1.1, 1.1.1.284
   hydroxymethylglutathione + NAD+ <=> S-formylglutathionate(1-) + H+ + NADH  (cytosol)
   Genes: WP_000842109.1 or A19A_RS19065
   MetaNetX MNXR2062

5. S-(hydroxymethyl)glutathione:NADP+ oxidoreductase, EC 1.1.1.284
   S-(hydroxymethyl)glutathione(1-) + NADP+ <=> S-formylglutathionate(1-) + H+ + NADPH  (cytosol)
   Genes: A19A_RS19065 or WP_000842109.1
   MetaNetX MNXR8605

Genes: WP_000339041.1, WP_001149592.1, A19A_RS04280, WP_000006815.1, WP_000842109.1, A19A_RS19065

Subsystem: Methane metabolism